Phosphatidylcholine Biosynthesis PC(20:4(5Z,8Z,11Z,14Z)/16:1(9Z)) (SMP0014712, PW015583)

Organism: Homo sapiens
Category: Metabolic

Reactions:
1. PS(20:4(5Z,8Z,11Z,14Z)/16:1(9Z)) => PE(20:4(5Z,8Z,11Z,14Z)/16:1(9Z)) + Carbon dioxide; catalyst: Phosphatidylserine decarboxylase proenzyme (PISD)
2. PE(20:4(5Z,8Z,11Z,14Z)/16:1(9Z)) + S-Adenosylmethionine => S-Adenosylhomocysteine + PE-NMe(20:4(5Z,8Z,11Z,14Z)/16:1(9Z)); catalyst: Phosphatidylethanolamine N-methyltransferase (PEMT)
3. PE-NMe(20:4(5Z,8Z,11Z,14Z)/16:1(9Z)) + S-Adenosylmethionine => S-Adenosylhomocysteine + PE-NMe2(20:4(5Z,8Z,11Z,14Z)/16:1(9Z)); catalyst: Phosphatidylethanolamine N-methyltransferase (PEMT); EC 2.1.1.71
4. PE-NMe2(20:4(5Z,8Z,11Z,14Z)/16:1(9Z)) + S-Adenosylmethionine => S-Adenosylhomocysteine + PC(20:4(5Z,8Z,11Z,14Z)/16:1(9Z)); catalyst: Phosphatidylethanolamine N-methyltransferase (PEMT); EC 2.1.1.71
5. Ethanolamine + Adenosine triphosphate => Adenosine diphosphate + Hydrogen Ion + O-Phosphoethanolamine; catalyst: Choline kinase alpha (CHKA); EC 2.7.1.82
6. Cytidine triphosphate + O-Phosphoethanolamine => CDP-Ethanolamine + Pyrophosphate; catalyst: Ethanolamine-phosphate cytidylyltransferase (PCYT2); EC 2.7.7.14
7. CDP-Ethanolamine + DG(20:4(5Z,8Z,11Z,14Z)/16:1(9Z)/0:0) => Cytidine monophosphate + PE(20:4(5Z,8Z,11Z,14Z)/16:1(9Z)); catalyst: Choline/ethanolaminephosphotransferase 1 (CEPT1)
8. Choline + Adenosine triphosphate => Adenosine diphosphate + Phosphorylcholine; catalyst: Choline kinase alpha (CHKA)
9. Cytidine triphosphate + Phosphorylcholine => CDP-Choline + Pyrophosphate; catalyst: Choline-phosphate cytidylyltransferase A (PCYT1A); EC 2.7.7.15
10. CDP-Choline + DG(20:4(5Z,8Z,11Z,14Z)/16:1(9Z)/0:0) => Cytidine monophosphate + PC(20:4(5Z,8Z,11Z,14Z)/16:1(9Z)) + Hydrogen Ion; catalyst: Choline/ethanolaminephosphotransferase 1 (CEPT1)

Proteins:
Phosphatidylethanolamine N-methyltransferase (PEMT, Q9UBM1); Phosphatidylserine decarboxylase proenzyme (PISD, Q9UG56); Ethanolamine-phosphate cytidylyltransferase (PCYT2, Q99447); Choline/ethanolaminephosphotransferase 1 (CEPT1, Q9Y6K0); Choline kinase alpha (CHKA, P35790); Choline-phosphate cytidylyltransferase A (PCYT1A, P49585)

Metabolites:
Adenosine diphosphate; Adenosine triphosphate; CDP-Choline; CDP-Ethanolamine; Carbon dioxide; Choline; Cytidine monophosphate; Cytidine triphosphate; DG(20:4(5Z,8Z,11Z,14Z)/16:1(9Z)/0:0); Ethanolamine; Hydrogen Ion; O-Phosphoethanolamine; PC(20:4(5Z,8Z,11Z,14Z)/16:1(9Z)); PE(20:4(5Z,8Z,11Z,14Z)/16:1(9Z)); PE-NMe(20:4(5Z,8Z,11Z,14Z)/16:1(9Z)); PE-NMe2(20:4(5Z,8Z,11Z,14Z)/16:1(9Z)); PS(20:4(5Z,8Z,11Z,14Z)/16:1(9Z)); Phosphorylcholine; Pyrophosphate; S-Adenosylhomocysteine; S-Adenosylmethionine

Description:
Phosphatidylcholines (PC) are a class of phospholipids that incorporate a phosphocholine headgroup into a diacylglycerol backbone. They are the most abundant phospholipid in eukaryotic cell membranes and has both structural and signalling roles. In eukaryotes, there exist two phosphatidylcholine biosynthesis pathways: the Kennedy pathway and the methylation pathway. The Kennedy pathway begins with the direct phosphorylation of free choline into phosphocholine followed by conversion into CDP-choline and subsequently phosphatidylcholine. It is the major synthesis route in animals. The methylation pathway involves the 3 successive methylations of phosphatidylethanolamine to form phosphatidylcholine. The first reaction of the Kennedy pathway involves the cytosol-localized enzyme choline/ethanolamine kinase catalyzing the conversion of choline into phosphocholine. Second, choline-phosphate cytidylyltransferase, localized to the endoplasmic reticulum membrane, catalyzes the conversion of phosphocholine to CDP-choline. Last, choline/ethanolaminephosphotransferase catalyzes phosphatidylcholine biosynthesis from CDP-choline. It requires either magnesium or manganese ions as cofactors. A parallel Kennedy pathway forms phosphatidylethanolamine from ethanolamine - the only difference being a different enzyme, ethanolamine-phosphate cytidylyltransferase, catalyzing the second step. Phosphatidylethanolamine is also synthesized from phosphatidylserine in the mitochondrial membrane by phosphatidylserine decarboxylase. Phosphatidylethanolamine funnels into the methylation pathway in which phosphatidylethanolamine N-methyltransferase (PEMT) then catalyzes three sequential N-methylation steps to convert phosphatidylethanolamine to phosphatidylcholine. PEMT uses S-adenosyl-L-methionine as a methyl donor.

References:
PMID 19915674, PMID 22791820, PMID 10893425, PMID 24387990, PMID 24387991, PMID 7918629, PMID 9083101, PMID 14702039